Complex alcohol metabolism in Saccharomyces cerevisiae S288C
Subsystem of Model Exported from COBRA Toolbox (hongzhonglu/yeast_GEM_multi_omics_analysis), a genome-scale metabolic model of Saccharomyces cerevisiae S288C. It holds 12 reactions and 12 genes.

1. 3-methyl-2-oxobutanoate decarboxylase
   3-methyl-2-oxobutanoate + H+ → carbon dioxide + isobutyraldehyde  (cytoplasm)
   Genes: PDC6 or PDC1 or PDC5

2. aldehyde dehydrogenase (isobutyl alcohol, NAD)
   H+ + isobutyraldehyde + NADH → isobutanol + NAD  (cytoplasm)
   Genes: ADH5 or SFA1 or ADH1

3. aldehyde dehydrogenase (isobutyl alcohol, NADP)
   H+ + isobutyraldehyde + NADPH → isobutanol + NADP(+)  (cytoplasm)
   Genes: ADH7 or ADH6

4. 3-methyl-2-oxopentanoate decarboxylase
   (S)-3-methyl-2-oxopentanoate + H+ → 2-methylbutanal + carbon dioxide  (cytoplasm)
   Genes: THI3 or PDC6 or PDC1 or PDC5

5. aldehyde dehydrogenase (2-methylbutanol, NAD)
   2-methylbutanal + H+ + NADH → 2-methylbutanol + NAD  (cytoplasm)
   Genes: ADH5 or SFA1 or ADH1

6. aldehyde dehydrogenase (2-methylbutanol, NADP)
   2-methylbutanal + H+ + NADPH → 2-methylbutanol + NADP(+)  (cytoplasm)
   Genes: ADH7 or YPR1 or ADH6

7. 4-methyl-2-oxopentanoate decarboxylase
   4-methyl-2-oxopentanoate + H+ → 3-methylbutanal + carbon dioxide  (cytoplasm)
   Genes: THI3
   Note: MetaNetX ID curated (PR #220)

8. aldehyde dehydrogenase (isoamyl alcohol, NAD)
   3-methylbutanal + H+ + NADH → isoamylol + NAD  (cytoplasm)
   Genes: ADH5 or SFA1 or ADH1
   Note: MetaNetX ID curated (PR #220)

9. aldehyde dehydrogenase (isoamyl alcohol, NADP)
   3-methylbutanal + H+ + NADPH → isoamylol + NADP(+)  (cytoplasm)
   Genes: ADH7 or ADH6
   Note: MetaNetX ID curated (PR #220)

10. aldehyde dehydrogenase (2-methylbutanol, NAD)
   2-methylbutanal + H+ + NADH → 2-methylbutanol + NAD  (cytoplasm)
   Genes: ADH4 or ADH3

11. aldehyde dehydrogenase (isoamyl alcohol, NAD)
   3-methylbutanal + H+ + NADH → isoamylol + NAD  (cytoplasm)
   Genes: ADH4 or ADH3
   Note: MetaNetX ID curated (PR #220)

12. aldehyde dehydrogenase (isobutyl alcohol, NAD)
   H+ + isobutyraldehyde + NADH → isobutanol + NAD  (cytoplasm)
   Genes: ADH4 or ADH3

Genes: PDC6, PDC1, PDC5, THI3, ADH5, SFA1, ADH1, ADH4, ADH3, ADH7, YPR1, ADH6